SRR9220419.asm1 (Gibbons-Lab/2021_microbiome_course_data): Nitrogen metabolism
Organism: an organism or community that the file does not name
11 reactions and 9 genes.
The model file names no subsystems; reactions are grouped by the subsystem or pathway that their identifiers have in BiGG, VMH, KEGG or MetaCyc, so a group may be only a fragment of its pathway.

1. Allantoinase (ALLTN), EC 3.5.2.5
   Allantoin + H2O -> Allantoate + H+  (cytosol)
   Genes: k141_16_1 or k141_61_114

2. Carbamate kinase (CBMKr), EC 2.7.2.2
   ATP + CO2 + Ammonium <-> ADP + Carbamoyl phosphate + 2 H+  (cytosol)
   Genes: k141_39_36

3. Ferredoxin-nitrate reductase (NAR_syn), EC 1.7.7.2
   2 Reduced ferredoxin + 2 H+ + Nitrate -> 2 Oxidized ferredoxin + H2O + Nitrite  (cytosol)
   Genes: k141_27_14

4. Nitrate reductase (NADH) (NITR), EC 1.7.1.1, 1.7.1.2
   H+ + NADH + Nitrate -> H2O + NAD+ + Nitrite  (cytosol)
   Genes: k141_27_27

5. Nitrate reductase (Ubiquinol-8) (NO3R1bpp)
   Nitrate [periplasm] + Ubiquinol-8 [cytosol] -> H2O [periplasm] + Nitrite [periplasm] + Ubiquinone-8 [cytosol]
   Genes: k141_27_29

6. Nitrite Reductase (Ubiquinole-8, periplasm) (NTRIR3pp)
   2 H+ [periplasm] + Nitrite [periplasm] + 3 Ubiquinol-8 [cytosol] -> 2 H2O [periplasm] + Ammonium [periplasm] + 3 Ubiquinone-8 [cytosol]

7. Ureidoglycolate hydrolase (UGLYCH), EC 3.5.1.116, 3.5.3.19
   H2O + 2 H+ + (-)-Ureidoglycolate -> CO2 + Glyoxylate + 2 Ammonium  (cytosol)

8. Urea carboxylase (UREASE), EC 6.3.4.6
   ATP + Bicarbonate + Urea <-> ADP + Allophanate + H+ + Phosphate  (cytosol)
   Genes: k141_41_75

9. Allophanate hydrolase (ALPHNH), EC 3.5.1.54
   Allophanate + H2O + 3 H+ -> 2 CO2 + 2 Ammonium  (cytosol)
   Genes: k141_41_75

10. Glutamate dehydrogenase (NAD) (GDH1), EC 1.4.1.2, 1.4.1.3, 1.4.1.4
   L-Glutamate + H2O + NAD+ <-> 2-Oxoglutarate + 2 H+ + NADH + Ammonia  (cytosol)
   Genes: k141_27_9

11. L-glutamate ferredoxin oxidoreductase (GLMS_syn), EC 1.4.7.1
   2-Oxoglutarate + 2 Reduced ferredoxin + L-Glutamine + 2 H+ -> 2 Oxidized ferredoxin + 2 L-Glutamate  (cytosol)
   Genes: k141_0_49

Genes: k141_16_1, k141_61_114, k141_41_75, k141_39_36, k141_27_9, k141_0_49, k141_27_14, k141_27_27, k141_27_29